Arginine and proline metabolism in Enterococcus faecalis ERV116
Subsystem of AGORA2 Enterococcus faecalis ERV116, a genome-scale metabolic model of Enterococcus faecalis ERV116, version 2.01. It holds 23 reactions and 39 genes.

1. 5-deoxyadenosine nuclosidase
   5-Deoxyadenosine + H2O → 5-deoxyribose + Adenine  (cytosol)

2. Adenosylmethionine Decarboxylase, EC 4.1.1.50
   S-Adenosyl-L-methionine + H+ → S-Adenosylmethioninamine + CO2  (cytosol)
   Rhea 15984; KEGG R00178; MetaNetX MNXR95455

3. Agmantine deiminase, EC 3.5.3.12
   agmatinium(2+) + H2O → N-Carbamoylputrescine + Ammonium  (cytosol)
   Genes: HMPREF1329_RS13550 or WP_002383005.1
   MetaNetX MNXR81576

4. Arginine deiminase, EC 3.5.3.6
   L-arginine + H2O → L-citrulline + Ammonium  (cytosol)
   Genes: (HMPREF1329_RS06940 or WP_002356129.1) or (WP_002356129.1 or HMPREF1329_RS06940)
   MetaNetX MNXR81722

5. Carbamate kinase, EC 2.7.2.2
   ATP + CO2 + Ammonium ⇌ ADP + Carbamoyl phosphate + 2 H+  (cytosol)
   Genes: HMPREF1329_RS08365 or WP_002383452.1 or HMPREF1329_RS09725 or WP_002366182.1 or HMPREF1329_RS06930 or HMPREF1329_RS13555 or WP_002382667.1
   MetaNetX MNXR81878

6. N-acetylornithine carbamoyltransferase, EC 2.1.3.9
   N(2)-acetyl-L-ornithine + Carbamoyl phosphate → N-Acetyl-L-citrulline + phosphate  (cytosol)
   Genes: WP_010706648.1 or HMPREF1329_RS14455
   MetaNetX MNXR8742

7. L-Erythro-4-Hydroxyglutamate:2-Oxoglutarate Aminotransferase, EC 2.6.1.1
   2-Oxoglutarate + erythro-4-hydroxy-L-glutamate(1-) → 4-hydroxy-2-oxoglutarate(2-) + L-glutamate  (cytosol)
   Genes: WP_002359774.1 or HMPREF1329_RS10235 or WP_002383335.1 or HMPREF1329_RS04375
   MetaNetX MNXR33771

8. 2-dehydro-3-deoxy-phosphogluconate aldolase, EC 4.1.2.14
   4-hydroxy-2-oxoglutarate(2-) ⇌ glyoxylate + Pyruvate  (cytosol)
   Genes: ((HMPREF1329_RS17885 or HMPREF1329_RS12385 or WP_002383229.1 or HMPREF1329_RS08540) and (HMPREF1329_RS08540 or HMPREF1329_RS17885 or HMPREF1329_RS12385)) or (HMPREF1329_RS08540 or HMPREF1329_RS12385 or WP_002383229.1 or HMPREF1329_RS17885)
   MetaNetX MNXR1487

9. glutamate 5-kinase, EC 2.7.2.11
   ATP + L-glutamate → ADP + L-Glutamate 5-phosphate  (cytosol)
   Genes: 1134786.3.731.peg
   MetaNetX MNXR32778

10. Glutamate-5-semialdehyde dehydrogenase, reversible, EC 1.2.1.41
   L-Glutamate 5-phosphate + H+ + NADPH ⇌ L-Glutamate 5-semialdehyde + NADP+ + phosphate  (cytosol)
   Genes: 1134786.3.732.peg
   MetaNetX MNXR2454

11. ornithine transacetylase, EC 2.3.1.35
   N(2)-acetyl-L-ornithine + L-glutamate ⇌ N-acetyl-L-glutamate(2-) + Ornithine  (cytosol)
   Genes: 1134786.3.1211_17.peg or 1134786.3.1674_17.peg
   MetaNetX MNXR32051

12. L-Arginine:glycine amidinotransferase
   4-Aminobutanoate + L-arginine ⇌ 4-Guanidinobutanoate + Ornithine  (cytosol)
   Genes: HMPREF1329_RS09955

13. 4-Guanidinobutanoate amidinohydrolase
   4-Guanidinobutanoate + H2O ⇌ 4-Aminobutanoate + Urea  (cytosol)
   Genes: HMPREF1329_RS06075 or HMPREF1329_RS08385 or HMPREF1329_RS06080 or HMPREF1329_RS08340

14. ornithine transaminase, EC 2.6.1.13
   2-Oxoglutarate + Ornithine → L-Glutamate 5-semialdehyde + L-glutamate  (cytosol)
   MetaNetX MNXR32050

15. gamma-glutamyl-gamma aminobutyric acid dehydrogenase, EC 1.2.1.-
   gamma-glutamyl-gamma-butyraldehyde + H2O + NADP+ ⇌ gamma-glutamyl-gamma aminobutyric acid + 2 H+ + NADPH  (cytosol)
   Genes: HMPREF1329_RS16745 or WP_002382160.1
   MetaNetX MNXR2598

16. Gamma-glutamyl-gamma aminobutyric acid dehydrogenase, NAD, EC 1.2.1.-
   gamma-glutamyl-gamma-butyraldehyde + H2O + NAD+ ⇌ gamma-glutamyl-gamma aminobutyric acid + 2 H+ + NADH  (cytosol)
   Genes: HMPREF1329_RS16745 or WP_002382160.1
   MetaNetX MNXR85589

17. Glutathionylspermidine amidase, EC 3.5.1.78
   Glutathionylspermidine + H2O → Reduced glutathione + Spermidine  (cytosol)
   Genes: WP_002383666.1
   MetaNetX MNXR2822

18. Spermidine:putrescine 4-aminobutyltransferase
   Putrescine + Spermidine ⇌ trimethylenediaminium + Homospermidine  (cytosol)
   Genes: WP_002416015.1

19. Putrescine:putrescine 4-aminobutyltransferase (ammonia-forming)
   2 Putrescine ⇌ Homospermidine + Ammonium  (cytosol)
   Genes: WP_002416015.1

20. methylthioadenosine nucleosidase, EC 3.2.2.16
   5-Methylthioadenosine + H2O → 5-Methylthio-D-ribose + Adenine  (cytosol)
   Genes: HMPREF1329_RS05035 and HMPREF1329_RS05035
   MetaNetX MNXR3638

21. L-ProlineNADP+ 5-oxidoreductase, EC 1.5.1.2
   NADP+ + L-proline ⇌ 1-Pyrroline-5-carboxylate + 2 H+ + NADPH  (cytosol)
   Genes: WP_002382757.1 or HMPREF1329_RS18430 or HMPREF1329_RS10460 or WP_002383380.1
   MetaNetX MNXR7299

22. L-ProlineNAD+ 5-Oxidoreductase, EC 1.5.1.2, 1.5.99.8
   NAD+ + L-proline → 1-Pyrroline-5-carboxylate + 2 H+ + NADH  (cytosol)
   Genes: HMPREF1329_RS18430 or WP_002382757.1 or WP_002383380.1 or HMPREF1329_RS10460
   Rhea 14108; KEGG R01248; MetaNetX MNXR102303

23. Succinylarginine dihydrolase, EC 2.6.1.69
   2 H2O + 2 H+ + N2-Succinyl-L-arginine → CO2 + 2 Ammonium + N2-Succinyl-L-ornithine  (cytosol)
   Genes: HMPREF1329_RS06940 or WP_002356129.1
   MetaNetX MNXR84149